Pseudomonas_SEED_model (Waschina/gapseqEval): Benzoate degradation
Organism: an organism or community that the file does not name
10 reactions and 14 genes.
The model file names no subsystems; reactions are grouped by the subsystem or pathway that their identifiers have in BiGG, VMH, KEGG or MetaCyc, so a group may be only a fragment of its pathway.

- NADP + (S)-3-Hydroxybutyryl-CoA ⇌ NADPH + H+ + Acetoacetyl-CoA in the cytosol_0. (S)-3-Hydroxybutanoyl-CoA:NADP+ oxidoreductase (EC 1.1.1.157), encoded by 6666666.524384.peg.1714 or 6666666.524384.peg.1714.
- NADH + O2 + H+ + Benzoate → NAD + cis-1,2-dihydroxybenzoate in the cytosol_0. benzoate 1,2-dioxygenase (EC 1.14.12.10), encoded by 6666666.524384.peg.2660 or (6666666.524384.peg.2661 or 6666666.524384.peg.2655).
- NAD + cis-1,2-dihydroxybenzoate → NADH + CO2 + Catechol in the cytosol_0. 1R 6S 1 6 dihydroxycyclohexa 2 4 diene 1 carboxylate NAD plus oxidoreductase decarboxylating (EC 1.3.1.25), encoded by 6666666.524384.peg.2658.
- O2 + Catechol → 2 H+ + cis,cis-Muconate in the cytosol_0. Catechol:oxygen 1,2-oxidoreductase(decyclizing) (EC 1.13.11.1), encoded by 6666666.524384.peg.2649 or 6666666.524384.peg.2649.
- O2 + Protocatechuate → 2 H+ + 3-Carboxy-cis,cis-muconate in the cytosol_0. Protocatechuate:oxygen 3,4-oxidoreductase (decyclizing) (EC 1.13.11.3), encoded by 6666666.524384.peg.164 or 6666666.524384.peg.163.
- 4-Carboxymuconolactone ⇌ H+ + 3-Carboxy-cis,cis-muconate in the cytosol_0. 2-Carboxy-2,5-dihydro-5-oxofuran-2-acetate lyase (decyclizing) (EC 5.5.1.2), encoded by 6666666.524384.peg.244.
- H2O + 2-Oxocyclohexane-1-carbonyl-CoA ⇌ 2 H+ + Pimeloyl-CoA in the cytosol_0. rxn03871 (EC 3.1.2.-), encoded by 6666666.524384.peg.3841.
- H+ + 4-Carboxymuconolactone → CO2 + 3-oxoadipate-enol-lactone in the cytosol_0. 4-Carboxymuconolactone carboxy-lyase (EC 4.1.1.44), encoded by 6666666.524384.peg.4730 or 6666666.524384.peg.246.
- H2O + 3-oxoadipate-enol-lactone → H+ + 3-Oxoadipate in the cytosol_0. 4-Carboxymethylbut-3-en-4-olide enol-lactonohydrolase (EC 3.1.1.24), encoded by 6666666.524384.peg.245 or 6666666.524384.peg.511.
- NADPH + O2 + H+ + Benzoate → NADP + cis-1,2-dihydroxybenzoate in the cytosol_0. rxn03898 (EC 1.14.12.10), encoded by 6666666.524384.peg.2660 or (6666666.524384.peg.2661 or 6666666.524384.peg.2655).